1280940.3 (emmamglass/PATHGENN): Pyrimidine metabolism
Organism: Mycoplasmoides pneumoniae M2592
45 reactions and 18 genes.
The model file names no subsystems; reactions are grouped by the subsystem or pathway that their identifiers have in BiGG, VMH, KEGG or MetaCyc, so a group may be only a fragment of its pathway.
Gene identifiers with a prefix, such as upr:UP3_c0081, appear to be sequence matches in KEGG and can belong to other species.

- H2CO3 + H2O + 2 ATP + L-Glutamine → 2 ADP + Phosphate + L-Glutamate + 2 H+ + Carbamoylphosphate in the cytosol. CARBPSYN-RXN (EC 6.3.5.5), encoded by haxi:HAALTHF_04080n.
- 2',3'-Cyclic UMP + H2O ⇌ 3'-UMP + H+ in the cytosol. 2',3'-Cyclic UMP 3'-nucleotidohydrolase (EC 3.1.4.16), encoded by upr:UP3_c0081.
- H2O + 3'-UMP → Phosphate + Uridine in the cytosol. 3'-nucleotidase (3'-UMP) (EC 3.1.3.6), encoded by upr:UP3_c0081.
- ITP + Uridine ⇌ IDP + H+ + UMP in the cytosol. ITP:uridine 5'-phosphotransferase (EC 2.7.1.48), encoded by mpn:MPN561.
- ITP + Cytidine ⇌ CMP + H+ + IDP in the cytosol. ITP:cytidine 5'-phosphotransferase (EC 2.7.1.48), encoded by mpn:MPN561.
- UMP + ATP + H+ ⇌ UDP + ADP in the cytosol. Ump Kinase (EC 2.7.4.14, 2.7.4.22, 2.7.4.4), encoded by mpm:MPNA6320 or mpm:MPNA4760.
- dUTP + Uridine ⇌ dUDP + H+ + UMP in the cytosol. dUTP:uridine 5'-phosphotransferase (EC 2.7.1.48), encoded by mpn:MPN561.
- dGTP + Uridine ⇌ dGDP + H+ + UMP in the cytosol. dGTP:uridine 5'-phosphotransferase (EC 2.7.1.48), encoded by mpn:MPN561.
- GTP + Uridine ⇌ GDP + H+ + UMP in the cytosol. GTP:uridine 5'-phosphotransferase (EC 2.7.1.48), encoded by mpn:MPN561.
- UTP + Uridine ⇌ UDP + H+ + UMP in the cytosol. UTP:uridine 5'-phosphotransferase (EC 2.7.1.48), encoded by mpn:MPN561.
- Uridine + dCTP ⇌ H+ + UMP + dCDP in the cytosol. dCTP:uridine 5'-phosphotransferase (EC 2.7.1.48), encoded by mpn:MPN561.
- Uridine + TTP ⇌ H+ + UMP + dTDP in the cytosol. dTTP:uridine 5'-phosphotransferase (EC 2.7.1.48), encoded by mpn:MPN561.
- ATP + Uridine ⇌ ADP + H+ + UMP in the cytosol. ATP:uridine 5'-phosphotransferase (EC 2.7.1.48), encoded by mpn:MPN561.
- dATP + Uridine ⇌ H+ + UMP + dADP in the cytosol. dATP:uridine 5'-phosphotransferase (EC 2.7.1.48), encoded by mpn:MPN561.
- H2O + UMP → Phosphate + Uridine in the cytosol. Rxnqt-4150 (EC 3.1.3.5), encoded by upr:UP3_c0081.
- H2O + H+ + Cytidine ⇌ NH3 + Uridine in the cytosol. Cytidine Deaminase (EC 3.5.4.5), encoded by mpn:MPN065.
- dATP + Cytidine ⇌ CMP + H+ + dADP in the cytosol. dATP:cytidine 5'-phosphotransferase (EC 2.7.1.48), encoded by mpn:MPN561.
- TTP + Cytidine ⇌ dTDP + CMP + H+ in the cytosol. dTTP:cytidine 5'-phosphotransferase (EC 2.7.1.48), encoded by mpn:MPN561.
- ATP + H+ + dTMP ⇌ ADP + dTDP in the cytosol. Thymidylate Kinase (EC 2.7.4.12, 2.7.4.13, 2.7.4.9), encoded by mpn:MPN006.
- dCTP + Cytidine ⇌ dCDP + CMP + H+ in the cytosol. dCTP:cytidine 5'-phosphotransferase (EC 2.7.1.48), encoded by mpn:MPN561.
- CDP + trdrd ⇌ H2O + dCDP + trdox in the cytosol. 2'-Deoxycytidine diphosphate:oxidized-thioredoxin 2'-oxidoreductase (EC 1.17.4.1), encoded by pzi:CWO85_01355 or mpn:MPN324 or mpn:MPN322.
- ATP + H+ + dCMP ⇌ ADP + dCDP in the cytosol. Cytidylate Kinase (EC 2.7.4.14, 2.7.4.25), encoded by mpm:MPNA4760.
- trdrd + UDP ⇌ trdox + H2O + dUDP in the cytosol. 2'-Deoxyuridine 5'-diphosphate:oxidized-thioredoxin (EC 1.17.4.1), encoded by pzi:CWO85_01355 or mpn:MPN324 or mpn:MPN322.
- dUTP + Cytidine ⇌ CMP + H+ + dUDP in the cytosol. dUTP:cytidine 5'-phosphotransferase (EC 2.7.1.48), encoded by mpn:MPN561.
- ATP + H+ + dUMP ⇌ ADP + dUDP in the cytosol. ATP:dUMP phosphotransferase (EC 2.7.4.4, 2.7.4.9), encoded by mpn:MPN006.
- NADPH + H+ + trdox ⇌ NADP + trdrd in the cytosol. Thioredoxin Reductase (Nadph) (EC 1.6.4.5, 1.8.1.9), encoded by mpm:MPNA2400 or mkn:MKAN_27165.
- dGTP + Cytidine ⇌ CMP + H+ + dGDP in the cytosol. dGTP:cytidine 5'-phosphotransferase (EC 2.7.1.48), encoded by mpn:MPN561.
- H2O + CMP → Phosphate + Cytidine in the cytosol. Cytidine-5'-Monophosphate Phosphohydrolase (EC 3.1.3.5, 3.1.3.91), encoded by upr:UP3_c0081.
- UTP + Cytidine ⇌ UDP + CMP + H+ in the cytosol. UTP:cytidine 5'-phosphotransferase (EC 2.7.1.48), encoded by mpn:MPN561.
- ATP + Cytidine ⇌ ADP + CMP + H+ in the cytosol. ATP:cytidine 5'-phosphotransferase (EC 2.7.1.-, 2.7.1.213, 2.7.1.48), encoded by mpn:MPN561.
- GTP + Cytidine ⇌ GDP + CMP + H+ in the cytosol. GTP:cytidine 5'-phosphotransferase (EC 2.7.1.-, 2.7.1.48), encoded by mpn:MPN561.
- 2',3'-Cyclic CMP + H2O ⇌ 3'-CMP + H+ in the cytosol. 2',3'-Cyclic CMP 3'-nucleotidohydrolase (EC 3.1.4.16), encoded by upr:UP3_c0081.
- H2O + 3'-CMP → Phosphate + Cytidine in the cytosol. 3'-nucleotidase (3'-cMP) (EC 3.1.3.6), encoded by upr:UP3_c0081.
- ATP + CMP + H+ ⇌ ADP + CDP in the cytosol. Cytidylate Kinase (EC 2.7.4.14, 2.7.4.25), encoded by mpm:MPNA4760.
- Deoxycytidine + ATP ⇌ dCMP + ADP + H+ in the cytosol. ATP:deoxycitidine 5'-phosphotransferase (EC 2.7.1.145, 2.7.1.74), encoded by mpm:MPNA3860.
- H2O + dCMP → Phosphate + Deoxycytidine in the cytosol. 5'-Nucleotidase (Dcmp) (EC 3.1.3.-, 3.1.3.5), encoded by upr:UP3_c0081.
- H2O + H+ + Deoxycytidine ⇌ NH3 + Deoxyuridine in the cytosol. Deoxycytidine aminohydrolase (EC 3.5.4.14, 3.5.4.5), encoded by mpn:MPN065.
- Deoxyuridine + ATP ⇌ dUMP + ADP + H+ in the cytosol. ATP:deoxyuridine 5'-phosphotransferase (EC 2.7.1.21), encoded by mpm:MPNA0440.
- H2O + dUMP → Phosphate + Deoxyuridine in the cytosol. 5'-Nucleotidase (Dump) (EC 3.1.3.5), encoded by upr:UP3_c0081.
- Phosphate + Deoxyuridine ⇌ Uracil + deoxyribose-1-phosphate in the cytosol. deoxyuridine:orthophosphate 2-deoxy-D-ribosyltransferase (EC 2.4.2.1, 2.4.2.23, 2.4.2.3), encoded by mpm:MPNA0640 or mpm:MPNA0620.
- Uracil + PRPP → PPi + H+ + UMP in the cytosol. UMP diphosphorylase (EC 2.4.2.9), encoded by mpn:MPN033.
- Phosphate + Thymidine ⇌ deoxyribose-1-phosphate + Thymine in the cytosol. Thymidine:Phosphate Deoxy-Alpha-D-Ribosyltransferase (EC 2.4.2.2, 2.4.2.4), encoded by mpm:MPNA0640.
- 5-10-Methylenetetrahydrofolate + dUMP → dTMP + Dihydrofolate in the cytosol. 5,10-Methylenetetrahydrofolate:dUMP C-methyltransferase (EC 2.1.1.45), encoded by mpm:MPNA3200.
- Thymidine + ATP ⇌ dTMP + ADP + H+ in the cytosol. ATP:thymidine 5'-phosphotransferase (EC 2.7.1.21), encoded by mpm:MPNA0440.
- H2O + dTMP → Phosphate + Thymidine in the cytosol. 5'-nucleotidase (dTMP) (EC 3.1.3.35, 3.1.3.5), encoded by upr:UP3_c0081.

Genes: mpm:MPNA3860, mpm:MPNA0440, mpm:MPNA6320, mpm:MPNA4760, haxi:HAALTHF_04080n, mpn:MPN561, mpn:MPN006, mpm:MPNA0640, mpm:MPNA0620, pzi:CWO85_01355, mpn:MPN324, mpn:MPN322, upr:UP3_c0081, mpm:MPNA2400, mkn:MKAN_27165, mpn:MPN065, mpn:MPN033, mpm:MPNA3200